# Carbon metabolism - Stutzerimonas stutzeri RCH2
KEGG pathway psh01200
Organism: Stutzerimonas stutzeri RCH2 (Prokaryotes > Bacteria > other Gammaproteobacteria > Stutzerimonas)
Projected from a reference pathway through KEGG orthologs, so not all of it need apply to this organism.
Class: Pathway map

Carbon metabolism is the most basic aspect of life. This map presents an overall view of central carbon metabolism, where the number of carbons is shown for each compound denoted by a circle, excluding a cofactor (CoA, CoM, THF, or THMPT) that is replaced by an asterisk. The map contains carbon utilization pathways of glycolysis (map00010), pentose phosphate pathway (map00030), and citrate cycle (map00020), and six known carbon fixation pathways (map00710 and map00720) as well as some pathways of methane metabolism (map00680). The six carbon fixation pathways are: (1) reductive pentose phosphate cycle (Calvin cycle) in plants and cyanobacteria that perform oxygenic photosynthesis, (2) reductive citrate cycle in photosynthetic green sulfur bacteria and some chemolithoautotrophs, (3) 3-hydroxypropionate bi-cycle in photosynthetic green nonsulfur bacteria, two variants of 4-hydroxybutyrate pathways in Crenarchaeota called (4) hydroxypropionate-hydroxybutyrate cycle and (5) dicarboxylate-hydroxybutyrate cycle, and (6) reductive acetyl-CoA pathway in methanogenic bacteria.

Glycolysis (Embden-Meyerhof pathway), glucose => pyruvate (module M00001, complete in this genome)
Step 1: alpha-D-Glucose => alpha-D-Glucose 6-phosphate. ATP + alpha-D-Glucose <=> ADP + alpha-D-Glucose 6-phosphate (R01786, EC 2.7.1.2). Catalysed by glucokinase: Psest_0850, Psest_1893.
Step 2: alpha-D-Glucose 6-phosphate <=> D-Fructose 6-phosphate (R13199, EC 5.3.1.9). Catalysed by glucose-6-phosphate isomerase: Psest_0993.
Step 3: D-Fructose 6-phosphate => D-Fructose 1,6-bisphosphate. ATP + D-Fructose 6-phosphate <=> ADP + D-Fructose 1,6-bisphosphate (R00756, EC 2.7.1.11). Catalysed by 6-phosphofructokinase 2: Psest_1933.
Step 4: D-Fructose 1,6-bisphosphate <=> Glycerone phosphate + D-Glyceraldehyde 3-phosphate (R01068, EC 4.1.2.13). Catalysed by fructose-bisphosphate aldolase, class II: Psest_0333.
Step 5: Glycerone phosphate <=> D-Glyceraldehyde 3-phosphate. D-Glyceraldehyde 3-phosphate <=> Glycerone phosphate (R01015, EC 5.3.1.1). Catalysed by triosephosphate isomerase (TIM): Psest_0975.
Step 6: D-Glyceraldehyde 3-phosphate <=> 3-Phospho-D-glyceroyl phosphate. D-Glyceraldehyde 3-phosphate + Orthophosphate + NAD+ <=> 3-Phospho-D-glyceroyl phosphate + NADH + H+ (R01061, EC 1.2.1.12). Catalysed by glyceraldehyde 3-phosphate dehydrogenase (phosphorylating): Psest_1654, Psest_3784.
Step 7: 3-Phospho-D-glyceroyl phosphate <=> 3-Phospho-D-glycerate. ATP + 3-Phospho-D-glycerate <=> ADP + 3-Phospho-D-glyceroyl phosphate (R01512, EC 2.7.2.3). Catalysed by phosphoglycerate kinase: Psest_0330.
Step 8: 3-Phospho-D-glycerate <=> 2-Phospho-D-glycerate. 2-Phospho-D-glycerate <=> 3-Phospho-D-glycerate (R01518, EC 5.4.2.12). Catalysed by 2,3-bisphosphoglycerate-independent phosphoglycerate mutase: Psest_0162.
Step 9: 2-Phospho-D-glycerate <=> Phosphoenolpyruvate. 2-Phospho-D-glycerate <=> Phosphoenolpyruvate + H2O (R00658, EC 4.2.1.11). Catalysed by enolase 1/2/3: Psest_2822.
Step 10: Phosphoenolpyruvate => Pyruvate. ATP + Pyruvate <=> ADP + Phosphoenolpyruvate (R00200, EC 2.7.1.40). Catalysed by pyruvate kinase: Psest_1177, Psest_3190.

Citrate cycle (TCA cycle, Krebs cycle) (module M00009, complete in this genome)
Step 1: Acetyl-CoA + Oxaloacetate <=> Citrate. Citrate + CoA <=> Acetyl-CoA + H2O + Oxaloacetate (R00351, EC 2.3.3.1, 2.3.3.5). Catalysed by citrate synthase: Psest_2499; 2-methylcitrate synthase: Psest_2320.
Step 2: Citrate => Isocitrate. Citrate <=> cis-Aconitate + H2O (R01325, EC 4.2.1.3). Catalysed by aconitate hydratase: Psest_2521; aconitate hydratase 2 / 2-methylisocitrate dehydratase: Psest_2309. Then: Isocitrate <=> cis-Aconitate + H2O (R01900, EC 4.2.1.3). Catalysed by aconitate hydratase: Psest_2521; aconitate hydratase 2 / 2-methylisocitrate dehydratase: Psest_2309. Alternatively: Citrate <=> Isocitrate (R01324, EC 4.2.1.3). Catalysed by aconitate hydratase: Psest_2521; aconitate hydratase 2 / 2-methylisocitrate dehydratase: Psest_2309.
Step 3: Isocitrate => 2-Oxoglutarate. Isocitrate + NADP+ <=> Oxalosuccinate + NADPH + H+ (R01899, EC 1.1.1.42). Catalysed by isocitrate dehydrogenase: Psest_2023, Psest_2024. Then: Oxalosuccinate <=> 2-Oxoglutarate + CO2 (R00268, EC 1.1.1.42). Catalysed by isocitrate dehydrogenase: Psest_2023, Psest_2024. Alternatively: Isocitrate + NADP+ <=> 2-Oxoglutarate + CO2 + NADPH + H+ (R00267, EC 1.1.1.42). Catalysed by isocitrate dehydrogenase: Psest_2023, Psest_2024.
Step 4: 2-Oxoglutarate + Enzyme N6-(lipoyl)lysine => [Dihydrolipoyllysine-residue succinyltransferase] S-succinyldihydrolipoyllysine. 2-Oxoglutarate + Thiamin diphosphate <=> 3-Carboxy-1-hydroxypropyl-ThPP + CO2 (R00621, EC 1.2.4.2). Catalysed by 2-oxoglutarate dehydrogenase E1 component: Psest_2494. Then: 3-Carboxy-1-hydroxypropyl-ThPP + Enzyme N6-(lipoyl)lysine <=> [Dihydrolipoyllysine-residue succinyltransferase] S-succinyldihydrolipoyllysine + Thiamin diphosphate (R03316, EC 1.2.4.2). Catalysed by 2-oxoglutarate dehydrogenase E1 component: Psest_2494. Alternatively: 2-Oxoglutarate + Enzyme N6-(lipoyl)lysine <=> [Dihydrolipoyllysine-residue succinyltransferase] S-succinyldihydrolipoyllysine + CO2 (R01700, EC 1.2.4.2). Catalysed by 2-oxoglutarate dehydrogenase E1 component: Psest_2494.
Step 5: [Dihydrolipoyllysine-residue succinyltransferase] S-succinyldihydrolipoyllysine => Succinyl-CoA + Enzyme N6-(dihydrolipoyl)lysine. Succinyl-CoA + Enzyme N6-(dihydrolipoyl)lysine <=> CoA + [Dihydrolipoyllysine-residue succinyltransferase] S-succinyldihydrolipoyllysine (R02570, EC 2.3.1.61). Catalysed by 2-oxoglutarate dehydrogenase E2 component (dihydrolipoamide succinyltransferase): Psest_2493.
Step 6: Enzyme N6-(dihydrolipoyl)lysine => Enzyme N6-(lipoyl)lysine. Enzyme N6-(dihydrolipoyl)lysine + NAD+ <=> Enzyme N6-(lipoyl)lysine + NADH + H+ (R07618, EC 1.8.1.4). Catalysed by dihydrolipoyl dehydrogenase: Psest_2492.
Step 7: Succinyl-CoA <=> Succinate. ATP + Succinate + CoA <=> ADP + Orthophosphate + Succinyl-CoA (R00405, EC 6.2.1.5). Catalysed by succinyl-CoA synthetase alpha subunit: Psest_2490; succinyl-CoA synthetase beta subunit: Psest_2491. Alternatively: Succinyl-CoA + Acetate <=> Acetyl-CoA + Succinate (R10343, EC 2.8.3.18). Catalysed by succinyl-CoA:acetate CoA-transferase: Psest_0541, Psest_1508.
Step 8: Succinate <=> Fumarate. Quinone + Succinate <=> Hydroquinone + Fumarate (R02164, EC 1.3.5.1). Catalysed by succinate dehydrogenase flavoprotein subunit: Psest_2496; succinate dehydrogenase iron-sulfur subunit: Psest_2495; succinate dehydrogenase cytochrome b subunit: Psest_2498; succinate dehydrogenase membrane anchor subunit: Psest_2497.
Step 9: Fumarate <=> (S)-Malate. (S)-Malate <=> Fumarate + H2O (R01082, EC 4.2.1.2). Catalysed by fumarate hydratase, class I: Psest_3193; fumarate hydratase, class II: Psest_2682.
Step 10: (S)-Malate => Oxaloacetate. (S)-Malate + Quinone <=> Oxaloacetate + Hydroquinone (R00361, EC 1.1.5.4). Catalysed by malate dehydrogenase (quinone): Psest_3238.

Methylcitrate cycle (module M00982, complete in this genome)
Step 1: Oxaloacetate + Propanoyl-CoA <=> 2-Methylcitrate. 2-Methylcitrate + CoA <=> Propanoyl-CoA + Oxaloacetate + H2O (R00931, EC 2.3.3.5). Catalysed by 2-methylcitrate synthase: Psest_2320.
Step 2: 2-Methylcitrate => 2-Methyl-trans-aconitate. 2-Methylcitrate <=> 2-Methyl-trans-aconitate + H2O (R11263, EC 4.2.1.117). Catalysed by 2-methylcitrate dehydratase (2-methyl-trans-aconitate forming): Psest_2319.
Step 3: 2-Methyl-trans-aconitate <=> (Z)-But-2-ene-1,2,3-tricarboxylate (R11264, EC 5.3.3.-). Catalysed by 2-methylaconitate isomerase: Psest_2318.
Step 4: (Z)-But-2-ene-1,2,3-tricarboxylate <=> (2S,3R)-3-Hydroxybutane-1,2,3-tricarboxylate. (2S,3R)-3-Hydroxybutane-1,2,3-tricarboxylate <=> (Z)-But-2-ene-1,2,3-tricarboxylate + H2O (R04425, EC 4.2.1.99). Catalysed by aconitate hydratase 2 / 2-methylisocitrate dehydratase: Psest_2309.
Step 5: (2S,3R)-3-Hydroxybutane-1,2,3-tricarboxylate <=> Succinate. (2S,3R)-3-Hydroxybutane-1,2,3-tricarboxylate <=> Pyruvate + Succinate (R00409, EC 4.1.3.30). Catalysed by isocitrate/methylisocitrate lyase: Psest_2014; methylisocitrate lyase: Psest_2321.
Step 6: Succinate <=> Fumarate. Reaction R02164 (Psest_2496, Psest_2495, Psest_2498, Psest_2497), as in step 8 of module M00009.
Step 7: Fumarate <=> (S)-Malate. Reaction R01082 (Psest_3193, Psest_2682), as in step 9 of module M00009.
Step 8: (S)-Malate => Oxaloacetate. Reaction R00361 (Psest_3238), as in step 10 of module M00009.

Pentose phosphate pathway, non-oxidative phase, fructose-6P => ribose-5P (module M00007, complete in this genome)
Step 1: D-Fructose 6-phosphate + D-Glyceraldehyde 3-phosphate <=> D-Erythrose 4-phosphate + D-Xylulose 5-phosphate (R01067, EC 2.2.1.1). Catalysed by transketolase: Psest_0328.
Step 2: D-Erythrose 4-phosphate + D-Fructose 6-phosphate <=> Sedoheptulose 7-phosphate + D-Glyceraldehyde 3-phosphate. Sedoheptulose 7-phosphate + D-Glyceraldehyde 3-phosphate <=> D-Erythrose 4-phosphate + D-Fructose 6-phosphate (R08575, EC 2.2.1.2). Catalysed by transaldolase: Psest_2708.
Step 3: Sedoheptulose 7-phosphate + D-Glyceraldehyde 3-phosphate <=> D-Ribose 5-phosphate + D-Xylulose 5-phosphate (R01641, EC 2.2.1.1). Catalysed by transketolase: Psest_0328.
Step 4: D-Xylulose 5-phosphate <=> D-Ribulose 5-phosphate. D-Ribulose 5-phosphate <=> D-Xylulose 5-phosphate (R01529, EC 5.1.3.1). Catalysed by ribulose-phosphate 3-epimerase: Psest_3652.
Step 5: D-Ribulose 5-phosphate <=> D-Ribose 5-phosphate. D-Ribose 5-phosphate <=> D-Ribulose 5-phosphate (R01056, EC 5.3.1.6). Catalysed by ribose 5-phosphate isomerase A: Psest_3867.

Entner-Doudoroff pathway, glucose-6P => glyceraldehyde-3P + pyruvate (module M00008, complete in this genome)
Step 1: beta-D-Glucose 6-phosphate => D-Glucono-1,5-lactone 6-phosphate. beta-D-Glucose 6-phosphate + NADP+ <=> D-Glucono-1,5-lactone 6-phosphate + NADPH + H+ (R02736, EC 1.1.1.363, 1.1.1.49). Catalysed by glucose-6-phosphate 1-dehydrogenase: Psest_0852, Psest_1996, Psest_4089.
Step 2: D-Glucono-1,5-lactone 6-phosphate => 6-Phospho-D-gluconate. D-Glucono-1,5-lactone 6-phosphate + H2O <=> 6-Phospho-D-gluconate (R02035, EC 3.1.1.31). Catalysed by 6-phosphogluconolactonase: Psest_0853, Psest_1997; 6-phosphogluconolactonase: Psest_4141.
Step 3: 6-Phospho-D-gluconate => 2-Dehydro-3-deoxy-6-phospho-D-gluconate. 6-Phospho-D-gluconate <=> 2-Dehydro-3-deoxy-6-phospho-D-gluconate + H2O (R02036, EC 4.2.1.12). Catalysed by phosphogluconate dehydratase: Psest_0849, Psest_1892.
Step 4: 2-Dehydro-3-deoxy-6-phospho-D-gluconate <=> D-Glyceraldehyde 3-phosphate + Pyruvate (R05605, EC 4.1.2.14). Catalysed by 2-dehydro-3-deoxyphosphogluconate aldolase / (4S)-4-hydroxy-2-oxoglutarate aldolase: Psest_0854, Psest_1998.

Glycine cleavage system (module M00621, complete in this genome)
Step 1: Glycine + Lipoylprotein <=> [Protein]-S8-aminomethyldihydrolipoyllysine + CO2 (R03425, EC 1.4.4.2). Catalysed by glycine cleavage system P protein (glycine dehydrogenase): Psest_0183.
Step 2: [Protein]-S8-aminomethyldihydrolipoyllysine + Tetrahydrofolate <=> Dihydrolipoylprotein + 5,10-Methylenetetrahydrofolate + Ammonia (R04125, EC 2.1.2.10). Catalysed by glycine cleavage system T protein (aminomethyltransferase): Psest_0181.
Step 3: Dihydrolipoylprotein => Lipoylprotein. Dihydrolipoylprotein + NAD+ <=> Lipoylprotein + NADH + H+ (R03815, EC 1.8.1.4). Catalysed by dihydrolipoyl dehydrogenase: Psest_2492.
Step 4: From the substrate of step 2: Glycine + Tetrahydrofolate => Ammonia + 5,10-Methylenetetrahydrofolate. Glycine + Tetrahydrofolate + NAD+ <=> 5,10-Methylenetetrahydrofolate + Ammonia + CO2 + NADH + H+ (R01221, EC 1.4.1.27). Catalysed by glycine cleavage system P protein (glycine dehydrogenase): Psest_0183; dihydrolipoyl dehydrogenase: Psest_2492; glycine cleavage system T protein (aminomethyltransferase): Psest_0181; glycine cleavage system H protein: Psest_0182, Psest_4125.

Serine biosynthesis, glycerate-3P => serine (module M00020, complete in this genome)
Step 1: 3-Phospho-D-glycerate => 3-Phosphonooxypyruvate. 3-Phospho-D-glycerate + NAD+ <=> 3-Phosphonooxypyruvate + NADH + H+ (R01513, EC 1.1.1.95). Catalysed by D-3-phosphoglycerate dehydrogenase / 2-oxoglutarate reductase: Psest_3873.
Step 2: 3-Phosphonooxypyruvate => O-Phospho-L-serine. O-Phospho-L-serine + 2-Oxoglutarate <=> 3-Phosphonooxypyruvate + L-Glutamate (R04173, EC 2.6.1.52). Catalysed by phosphoserine aminotransferase: Psest_1983, Psest_2281.
Step 3: O-Phospho-L-serine => L-Serine. O-Phospho-L-serine + H2O <=> L-Serine + Orthophosphate (R00582, EC 3.1.3.3). Catalysed by phosphoserine phosphatase: Psest_0489; phosphoserine / homoserine phosphotransferase: Psest_2327.

Cysteine biosynthesis, serine => cysteine (module M00021, complete in this genome)
Step 1: L-Serine => O-Acetyl-L-serine. L-Serine + Acetyl-CoA <=> O-Acetyl-L-serine + CoA (R00586, EC 2.3.1.30). Catalysed by serine O-acetyltransferase: Psest_1249, Psest_1267.
Step 2: O-Acetyl-L-serine + Hydrogen sulfide => L-Cysteine. O-Acetyl-L-serine + Hydrogen sulfide <=> L-Cysteine + Acetate (R00897, EC 2.5.1.47). Catalysed by cysteine synthase: Psest_1855.

Phosphate acetyltransferase-acetate kinase pathway, acetyl-CoA => acetate (module M00579, complete in this genome)
Step 1: Acetyl-CoA <=> Acetyl phosphate. Acetyl-CoA + Orthophosphate <=> CoA + Acetyl phosphate (R00230, EC 2.3.1.8). Catalysed by phosphate acetyltransferase: Psest_3214.
Step 2: Acetyl phosphate <=> Acetate. ATP + Acetate <=> ADP + Acetyl phosphate (R00315, EC 2.7.2.1). Catalysed by acetate kinase: Psest_3213.

Reductive pentose phosphate cycle (Calvin cycle) (module M00165, partly present)
Step 1: CO2 + D-Ribulose 1,5-bisphosphate => 3-Phospho-D-glycerate. Reaction R00024. No gene is listed for this step.
Step 2: 3-Phospho-D-glycerate <=> 3-Phospho-D-glyceroyl phosphate. Reaction R01512 (Psest_0330), as in step 7 of module M00001.
Step 3: 3-Phospho-D-glyceroyl phosphate <=> D-Glyceraldehyde 3-phosphate. Reaction R01061 (Psest_1654, Psest_3784), as in step 6 of module M00001.
Step 4: D-Glyceraldehyde 3-phosphate <=> Glycerone phosphate. Reaction R01015 (Psest_0975), as in step 5 of module M00001.
Step 5: D-Glyceraldehyde 3-phosphate + Glycerone phosphate <=> D-Fructose 1,6-bisphosphate. Reaction R01068 (Psest_0333), as in step 4 of module M00001.
Step 6: D-Fructose 1,6-bisphosphate => D-Fructose 6-phosphate. D-Fructose 1,6-bisphosphate + H2O <=> D-Fructose 6-phosphate + Orthophosphate (R00762, EC 3.1.3.11). Catalysed by fructose-1,6-bisphosphatase I: Psest_3956.
Step 7: D-Fructose 6-phosphate + D-Glyceraldehyde 3-phosphate <=> D-Erythrose 4-phosphate + D-Xylulose 5-phosphate. Reaction R01067 (Psest_0328), as in step 1 of module M00007.
Step 8: D-Erythrose 4-phosphate + Glycerone phosphate => Sedoheptulose 1,7-bisphosphate. Sedoheptulose 1,7-bisphosphate <=> Glycerone phosphate + D-Erythrose 4-phosphate (R01829, EC 4.1.2.13). Catalysed by fructose-bisphosphate aldolase, class II: Psest_0333.
Step 9: From the product of step 7: D-Erythrose 4-phosphate + D-Fructose 6-phosphate <=> Sedoheptulose 7-phosphate + D-Glyceraldehyde 3-phosphate. Reaction R08575 (Psest_2708), as in step 2 of module M00007.
Step 10: From the product of step 8: Sedoheptulose 1,7-bisphosphate => Sedoheptulose 7-phosphate. Reaction R01845. No gene is listed for this step.
Step 11: Sedoheptulose 7-phosphate + D-Glyceraldehyde 3-phosphate <=> D-Ribose 5-phosphate + D-Xylulose 5-phosphate. Reaction R01641 (Psest_0328), as in step 3 of module M00007.
Step 12: D-Ribose 5-phosphate <=> D-Ribulose 5-phosphate. Reaction R01056 (Psest_3867), as in step 5 of module M00007.
Step 13: From the product of step 11: D-Xylulose 5-phosphate <=> D-Ribulose 5-phosphate. Reaction R01529 (Psest_3652), as in step 4 of module M00007.
Step 14: D-Ribulose 5-phosphate => D-Ribulose 1,5-bisphosphate. Reaction R01523. No gene is listed for this step.

Formaldehyde assimilation, serine pathway (module M00346, partly present)
Step 1: Glycine => L-Serine. 5,10-Methylenetetrahydrofolate + Glycine + H2O <=> Tetrahydrofolate + L-Serine (R00945, EC 2.1.2.1). Catalysed by glycine hydroxymethyltransferase: Psest_3404.
Step 2: L-Serine => Hydroxypyruvate. Reaction R00588. No gene is listed for this step.
Step 3: Hydroxypyruvate => D-Glycerate. D-Glycerate + NAD+ <=> Hydroxypyruvate + NADH + H+ (R01388, EC 1.1.1.29). Catalysed by glycerate dehydrogenase: Psest_3223.
Step 4: D-Glycerate => 2-Phospho-D-glycerate. D-Glycerate + ATP <=> 2-Phospho-D-glycerate + ADP (R08572, EC 2.7.1.165). Catalysed by glycerate 2-kinase: Psest_1178.
Step 5: 2-Phospho-D-glycerate <=> Phosphoenolpyruvate. Reaction R00658 (Psest_2822), as in step 9 of module M00001.
Step 6: Phosphoenolpyruvate => Oxaloacetate. Orthophosphate + Oxaloacetate <=> H2O + Phosphoenolpyruvate + CO2 (R00345, EC 4.1.1.31). Catalysed by phosphoenolpyruvate carboxylase: Psest_1557.
Step 7: Oxaloacetate <=> (S)-Malate. Reaction R00342. No gene is listed for this step.
Step 8: (S)-Malate => L-Malyl-CoA. Reaction R01256. No gene is listed for this step.
Step 9: L-Malyl-CoA <=> Glyoxylate. Reaction R00473. No gene is listed for this step.
Step 10: Glyoxylate => Glycine. Reaction R00588. No gene is listed for this step.

Glyoxylate cycle (module M00012, partly present)
Step 1: Acetyl-CoA + Oxaloacetate <=> Citrate. Reaction R00351 (Psest_2499, Psest_2320), as in step 1 of module M00009.
Step 2: Citrate => cis-Aconitate. Reaction R01325 (Psest_2521, Psest_2309), as in step 2 of module M00009.
Step 3: cis-Aconitate => Isocitrate. Reaction R01900 (Psest_2521, Psest_2309), as in step 2 of module M00009.
Step 4: Isocitrate => Glyoxylate. Isocitrate <=> Succinate + Glyoxylate (R00479, EC 4.1.3.1). Catalysed by isocitrate/methylisocitrate lyase: Psest_2014.
Step 5: Acetyl-CoA + Glyoxylate <=> (S)-Malate. (S)-Malate + CoA <=> Acetyl-CoA + H2O + Glyoxylate (R00472, EC 2.3.3.9). Catalysed by malate synthase: Psest_0354, Psest_3837.
Step 6: (S)-Malate <=> Oxaloacetate. Reaction R00342. No gene is listed for this step.

Further reactions
* Acetyl-CoA => Malonyl-CoA. ATP + Acetyl-CoA + HCO3- <=> ADP + Orthophosphate + Malonyl-CoA (R00742, EC 6.4.1.2). Catalysed by acetyl-CoA carboxylase, biotin carboxylase subunit: Psest_1019; acetyl-CoA carboxylase carboxyl transferase subunit alpha: Psest_2826; acetyl-CoA carboxylase carboxyl transferase subunit beta: Psest_2583; acetyl-CoA carboxylase biotin carboxyl carrier protein: Psest_1020.
* 3-Hydroxypropionyl-CoA => Propenoyl-CoA. 3-Hydroxypropionyl-CoA <=> Propenoyl-CoA + H2O (R03045, EC 4.2.1.17). Catalysed by 3-hydroxyacyl-CoA dehydrogenase / enoyl-CoA hydratase / 3-hydroxybutyryl-CoA epimerase / enoyl-CoA isomerase: Psest_2654.
* Crotonoyl-CoA <=> (S)-3-Hydroxybutanoyl-CoA. (S)-3-Hydroxybutanoyl-CoA <=> Crotonoyl-CoA + H2O (R03026, EC 4.2.1.17). Catalysed by 3-hydroxyacyl-CoA dehydrogenase / enoyl-CoA hydratase / 3-hydroxybutyryl-CoA epimerase / enoyl-CoA isomerase: Psest_2654.
* (S)-3-Hydroxybutanoyl-CoA <=> Acetoacetyl-CoA. (S)-3-Hydroxybutanoyl-CoA + NAD+ <=> Acetoacetyl-CoA + NADH + H+ (R01975, EC 1.1.1.35). Catalysed by 3-hydroxyacyl-CoA dehydrogenase / enoyl-CoA hydratase / 3-hydroxybutyryl-CoA epimerase / enoyl-CoA isomerase: Psest_2654; 3-hydroxyacyl-CoA dehydrogenase: Psest_4235.
* Acetoacetyl-CoA <=> Acetyl-CoA. 2 Acetyl-CoA <=> CoA + Acetoacetyl-CoA (R00238, EC 2.3.1.9). Catalysed by acetyl-CoA C-acetyltransferase: Psest_1076, Psest_2446, Psest_2476.
* Pyruvate => Phosphoenolpyruvate. ATP + Pyruvate + H2O <=> AMP + Phosphoenolpyruvate + Orthophosphate (R00199, EC 2.7.9.2). Catalysed by pyruvate, water dikinase: Psest_2316.
* (R)-3-Hydroxybutanoyl-CoA <=> Crotonoyl-CoA. (R)-3-Hydroxybutanoyl-CoA <=> Crotonoyl-CoA + H2O (R03027, EC 4.2.1.55). Catalysed by 3-hydroxybutyryl-CoA dehydratase: Psest_1333.
* Pyruvate => Oxaloacetate. ATP + Pyruvate + HCO3- <=> ADP + Orthophosphate + Oxaloacetate (R00344, EC 6.4.1.1). Catalysed by pyruvate carboxylase subunit A: Psest_4085; pyruvate carboxylase subunit B: Psest_4084.
* Hydrogen peroxide => Oxygen. 2 Hydrogen peroxide <=> Oxygen + 2 H2O (R00009, EC 1.11.1.6). Catalysed by catalase: Psest_0775, Psest_3578, Psest_4313.
* beta-D-Glucose 6-phosphate => D-Glucono-1,5-lactone 6-phosphate. beta-D-Glucose 6-phosphate + NAD+ <=> D-Glucono-1,5-lactone 6-phosphate + NADH + H+ (R10907, EC 1.1.1.363). Catalysed by glucose-6-phosphate 1-dehydrogenase: Psest_0852, Psest_1996, Psest_4089.
* Coenzyme M 7-mercaptoheptanoylthreonine-phosphate heterodisulfide => Coenzyme B + Coenzyme M. Coenzyme B + Coenzyme M + 2 Reduced ferredoxin + 2 CO2 + 2 H+ <=> Coenzyme M 7-mercaptoheptanoylthreonine-phosphate heterodisulfide + 2 Oxidized ferredoxin + 2 Formate (R11944, EC 1.8.98.6). Catalysed by formate dehydrogenase (coenzyme F420) alpha subunit: Psest_3905.
* Acetate => Acetyl-CoA. ATP + Acetate + CoA <=> AMP + Diphosphate + Acetyl-CoA (R00235, EC 6.2.1.1). Catalysed by acetyl-CoA synthetase: Psest_2220, Psest_2657.
* 10-Formyltetrahydrofolate => 5,10-Methenyltetrahydrofolate. 5,10-Methenyltetrahydrofolate + H2O <=> 10-Formyltetrahydrofolate + H+ (R01655, EC 3.5.4.9). Catalysed by methylenetetrahydrofolate dehydrogenase (NADP+) / methenyltetrahydrofolate cyclohydrolase: Psest_2301.
* 5,10-Methenyltetrahydrofolate => 5,10-Methylenetetrahydrofolate. 5,10-Methylenetetrahydrofolate + NADP+ <=> 5,10-Methenyltetrahydrofolate + NADPH (R01220, EC 1.5.1.5). Catalysed by methylenetetrahydrofolate dehydrogenase (NADP+) / methenyltetrahydrofolate cyclohydrolase: Psest_2301.
* 5,10-Methylenetetrahydrofolate => 5-Methyltetrahydrofolate. 5-Methyltetrahydrofolate + NAD+ <=> 5,10-Methylenetetrahydrofolate + NADH + H+ (R07168, EC 1.5.1.54). Catalysed by methylenetetrahydrofolate reductase (NADH): Psest_0313.
* Propanoyl-CoA => Propenoyl-CoA. Electron-transferring flavoprotein + Propanoyl-CoA <=> Reduced electron-transferring flavoprotein + Propenoyl-CoA (R04432, EC 1.3.8.1). Catalysed by butyryl-CoA dehydrogenase: Psest_2445.
* 3-Oxopropanoate => Acetyl-CoA. 3-Oxopropanoate + CoA + NAD+ <=> Acetyl-CoA + CO2 + NADH + H+ (R00705, EC 1.2.1.18, 1.2.1.27). Catalysed by malonate-semialdehyde dehydrogenase (acetylating) / methylmalonate-semialdehyde dehydrogenase: Psest_2436, Psest_3781.
* 3-Oxopropanoate => Acetyl-CoA. 3-Oxopropanoate + CoA + NADP+ <=> Acetyl-CoA + CO2 + NADPH + H+ (R00706, EC 1.2.1.18). Catalysed by malonate-semialdehyde dehydrogenase (acetylating) / methylmalonate-semialdehyde dehydrogenase: Psest_2436, Psest_3781.
* Oxaloacetate => Phosphoenolpyruvate. ATP + Oxaloacetate <=> ADP + Phosphoenolpyruvate + CO2 (R00341, EC 4.1.1.49). Catalysed by phosphoenolpyruvate carboxykinase (ATP): Psest_3988.
* (S)-Malate <=> Pyruvate + CO2. (S)-Malate + NADP+ <=> Pyruvate + CO2 + NADPH + H+ (R00216, EC 1.1.1.40). Catalysed by malate dehydrogenase (oxaloacetate-decarboxylating)(NADP+): Psest_3721.
* D-Ribose 5-phosphate <=> 5-Phospho-alpha-D-ribose 1-diphosphate. ATP + D-Ribose 5-phosphate <=> AMP + 5-Phospho-alpha-D-ribose 1-diphosphate (R01049, EC 2.7.6.1). Catalysed by ribose-phosphate pyrophosphokinase: Psest_1106, Psest_2222, Psest_3524.
* Pyruvate => Acetyl-CoA. Pyruvate + CoA + NAD+ <=> Acetyl-CoA + CO2 + NADH + H+ (R00209, EC 1.2.1.104). Catalysed by pyruvate dehydrogenase E1 component subunit alpha: Psest_2219; pyruvate dehydrogenase E1 component subunit beta: Psest_2218; pyruvate dehydrogenase E1 component: Psest_0448; dihydrolipoyl dehydrogenase: Psest_2492; pyruvate dehydrogenase E2 component (dihydrolipoyllysine-residue acetyltransferase): Psest_0447, Psest_2217.
* Butanoyl-CoA => Crotonoyl-CoA. Butanoyl-CoA + FAD <=> FADH2 + Crotonoyl-CoA (R01175, EC 1.3.8.1). Catalysed by butyryl-CoA dehydrogenase: Psest_2445.
* (S)-3-Hydroxybutanoyl-CoA <=> Acetoacetyl-CoA. (S)-3-Hydroxybutanoyl-CoA + NADP+ <=> Acetoacetyl-CoA + NADPH + H+ (R01976, EC 1.1.1.157). Catalysed by 3-hydroxybutyryl-CoA dehydrogenase: Psest_3800.
* D-Glyceraldehyde 3-phosphate => 3-Phospho-D-glycerate. D-Glyceraldehyde 3-phosphate + NADP+ + H2O <=> 3-Phospho-D-glycerate + NADPH + H+ (R01058, EC 1.2.1.9). Catalysed by glyceraldehyde-3-phosphate dehydrogenase (NADP+): Psest_0855.
* 2-Oxoglutarate => Succinyl-CoA. 2-Oxoglutarate + CoA + NAD+ <=> Succinyl-CoA + CO2 + NADH + H+ (R08549, EC 1.2.1.105). Catalysed by 2-oxoglutarate dehydrogenase E1 component: Psest_2494; dihydrolipoyl dehydrogenase: Psest_2492; 2-oxoglutarate dehydrogenase E2 component (dihydrolipoamide succinyltransferase): Psest_2493.
* alpha-D-Glucose 6-phosphate <=> beta-D-Fructose 6-phosphate (R02740, EC 5.3.1.9). Catalysed by glucose-6-phosphate isomerase: Psest_0993.
* L-Serine => Ammonia + Pyruvate. L-Serine <=> Pyruvate + Ammonia (R00220, EC 4.3.1.17, 4.3.1.19). Catalysed by L-serine dehydratase: Psest_0784; threonine dehydratase: Psest_3866.
* Ammonia => Carbamoyl phosphate. ATP + Ammonia + HCO3- <=> ADP + Carbamoyl phosphate + H2O (R00150, EC 2.7.2.2). Catalysed by carbamate kinase: Psest_0270.
* Formate => CO2. Formate + NAD+ <=> H+ + CO2 + NADH (R00519, EC 1.17.1.9). Catalysed by formate dehydrogenase major subunit: Psest_2151, Psest_4104; formate dehydrogenase iron-sulfur subunit: Psest_2152, Psest_4105; formate dehydrogenase subunit gamma: Psest_2153, Psest_4106.
* Formate => CO2. Formate + Coenzyme F420 <=> CO2 + Reduced coenzyme F420 (R10797, EC 1.17.98.3). Catalysed by formate dehydrogenase (coenzyme F420) alpha subunit: Psest_3905.
* D-Gluconic acid => 6-Phospho-D-gluconate. ATP + D-Gluconic acid <=> ADP + 6-Phospho-D-gluconate (R01737, EC 2.7.1.12). Catalysed by gluconokinase: Psest_2123.
* Formaldehyde => Formate. S-Formylglutathione + H2O <=> Formate + Glutathione (R00527, EC 3.1.2.12). Catalysed by S-formylglutathione hydrolase: Psest_2815.
* Formaldehyde => Formate. Formaldehyde + NAD+ + H2O <=> Formate + NADH + H+ (R00604, EC 1.2.1.46). Catalysed by glutathione-independent formaldehyde dehydrogenase: Psest_0895.
* Formaldehyde => Formate. S-(Hydroxymethyl)glutathione + NAD+ <=> S-Formylglutathione + NADH + H+ (R06983, EC 1.1.1.284). Catalysed by S-(hydroxymethyl)glutathione dehydrogenase / alcohol dehydrogenase: Psest_0890, Psest_2816.
* Links beta-D-Glucose and D-Glucono-1,5-lactone. beta-D-Glucose + NAD+ <=> D-Glucono-1,5-lactone + NADH + H+ (R01520, EC 1.1.1.47). Catalysed by glucose 1-dehydrogenase: Psest_0357.
* D-Glucono-1,5-lactone => D-Gluconic acid. D-Glucono-1,5-lactone + H2O <=> D-Gluconic acid (R01519, EC 3.1.1.17). Catalysed by gluconolactonase: Psest_2755.
* Links beta-D-Glucose and D-Glucono-1,5-lactone. beta-D-Glucose + NADP+ <=> D-Glucono-1,5-lactone + NADPH + H+ (R01521, EC 1.1.1.47). Catalysed by glucose 1-dehydrogenase: Psest_0357.

Modules complete in this genome
* Serine biosynthesis, glycerate-3P => serine (M00020)
* Cysteine biosynthesis, serine => cysteine (M00021)
* Citrate cycle, first carbon oxidation, oxaloacetate => 2-oxoglutarate (M00010)
* Citrate cycle, second carbon oxidation, 2-oxoglutarate => oxaloacetate (M00011)
* Glycolysis, core module involving three-carbon compounds (M00002)
* PRPP biosynthesis, ribose-5P => PRPP (M00005)
* Glycolysis (Embden-Meyerhof pathway), glucose => pyruvate (M00001)
* Pentose phosphate pathway, non-oxidative phase, fructose-6P => ribose-5P (M00007)
* Entner-Doudoroff pathway, glucose-6P => glyceraldehyde-3P + pyruvate (M00008)
* Citrate cycle (TCA cycle, Krebs cycle) (M00009)
* Glycine cleavage system (M00621)
* Phosphate acetyltransferase-acetate kinase pathway, acetyl-CoA => acetate (M00579)
* Pyruvate oxidation, pyruvate => acetyl-CoA (M00307)
* Methylcitrate cycle (M00982)
